model_aferrooxidans_tese (ruirnunes/MicrobialCommunity): Fatty acid elongation
Organism: an organism or community that the file does not name
19 reactions and 13 genes.

1. Tetradecanoyl-CoA + Acetyl-CoA <=> CoA + 3-Oxopalmitoyl-CoA (R03991__cytop), EC 2.3.1.155, 2.3.1.16
   Tetradecanoyl-CoA + Acetyl-CoA ⇌ 3-Oxopalmitoyl-CoA + CoA  (cytoplasmic)
   Genes: Afer_0085 or Afer_1370 or Afer_0261

2. (S)-3-Hydroxyhexadecanoyl-CoA + NAD+ <=> 3-Oxopalmitoyl-CoA + NADH + H+ (R04737__cytop), EC 1.1.1.211, 1.1.1.35
   NAD+ + (S)-3-Hydroxyhexadecanoyl-CoA ⇌ 3-Oxopalmitoyl-CoA + NADH + H+  (cytoplasmic)
   Genes: Afer_0222 or Afer_1375 or Afer_1779 or Afer_0715 or Afer_1527

3. (S)-Hydroxydecanoyl-CoA + NAD+ <=> 3-Oxodecanoyl-CoA + NADH + H+ (R04743__cytop), EC 1.1.1.211, 1.1.1.35
   (S)-Hydroxydecanoyl-CoA + NAD+ ⇌ 3-Oxodecanoyl-CoA + NADH + H+  (cytoplasmic)
   Genes: Afer_0222 or Afer_1375 or Afer_1527

4. Octanoyl-CoA + Acetyl-CoA <=> CoA + 3-Oxodecanoyl-CoA (R03778__cytop), EC 2.3.1.16
   Octanoyl-CoA + Acetyl-CoA ⇌ CoA + 3-Oxodecanoyl-CoA  (cytoplasmic)
   Genes: Afer_0085 or Afer_0261 or Afer_1370

5. (S)-3-Hydroxyoctanoyl-CoA <=> trans-Oct-2-enoyl-CoA + H2O (R04746__cytop), EC 4.2.1.74, 4.2.1.17
   (S)-3-Hydroxyoctanoyl-CoA ⇌ trans-Oct-2-enoyl-CoA + H2O  (cytoplasmic)
   Genes: Afer_0587 or Afer_1779 or Afer_1375 or Afer_1373 or Afer_1374 or Afer_1527 or Afer_0222

6. (S)-3-Hydroxyhexadecanoyl-CoA <=> trans-Hexadec-2-enoyl-CoA + H2O (R04738__cytop), EC 4.2.1.74, 4.2.1.17
   (S)-3-Hydroxyhexadecanoyl-CoA ⇌ trans-Hexadec-2-enoyl-CoA + H2O  (cytoplasmic)
   Genes: Afer_1527 or Afer_1373 or Afer_1375 or Afer_0222 or Afer_1779 or Afer_1374 or Afer_0587

7. Acetyl-CoA + Butanoyl-CoA <=> CoA + 3-Oxohexanoyl-CoA (R01177__cytop), EC 2.3.1.9, 2.3.1.16
   Butanoyl-CoA + Acetyl-CoA ⇌ 3-Oxohexanoyl-CoA + CoA  (cytoplasmic)
   Genes: Afer_1370 or Afer_0106 or Afer_0085 or Afer_0261

8. (S)-Hydroxyhexanoyl-CoA + NAD+ <=> 3-Oxohexanoyl-CoA + NADH + H+ (R04748__cytop), EC 1.1.1.211, 1.1.1.35
   (S)-Hydroxyhexanoyl-CoA + NAD+ ⇌ 3-Oxohexanoyl-CoA + NADH + H+  (cytoplasmic)
   Genes: Afer_0222 or Afer_1375 or Afer_1527

9. (S)-Hydroxydecanoyl-CoA <=> trans-Dec-2-enoyl-CoA + H2O (R04744__cytop), EC 4.2.1.74, 4.2.1.17
   (S)-Hydroxydecanoyl-CoA ⇌ trans-Dec-2-enoyl-CoA + H2O  (cytoplasmic)
   Genes: Afer_1779 or Afer_1527 or Afer_1374 or Afer_0222 or Afer_1373 or Afer_1375 or Afer_0587

10. (S)-3-Hydroxytetradecanoyl-CoA <=> trans-Tetradec-2-enoyl-CoA + H2O (R04740__cytop), EC 4.2.1.74, 4.2.1.17
   (S)-3-Hydroxytetradecanoyl-CoA ⇌ trans-Tetradec-2-enoyl-CoA + H2O  (cytoplasmic)
   Genes: Afer_1779 or Afer_0587 or Afer_1374 or Afer_1527 or Afer_1373 or Afer_0222 or Afer_1375

11. (S)-Hydroxyhexanoyl-CoA <=> trans-Hex-2-enoyl-CoA + H2O (R04749__cytop), EC 4.2.1.74, 4.2.1.17
   (S)-Hydroxyhexanoyl-CoA ⇌ trans-Hex-2-enoyl-CoA + H2O  (cytoplasmic)
   Genes: Afer_1527 or Afer_1779 or Afer_1375 or Afer_0587 or Afer_1373 or Afer_0222 or Afer_1374

12. Hexanoyl-CoA + Acetyl-CoA <=> CoA + 3-Oxooctanoyl-CoA (R04747__cytop), EC 2.3.1.16
   Hexanoyl-CoA + Acetyl-CoA ⇌ CoA + 3-Oxooctanoyl-CoA  (cytoplasmic)
   Genes: Afer_1370 or Afer_0261 or Afer_0085

13. (S)-3-Hydroxyoctanoyl-CoA + NAD+ <=> 3-Oxooctanoyl-CoA + NADH + H+ (R04745__cytop), EC 1.1.1.211, 1.1.1.35
   NAD+ + (S)-3-Hydroxyoctanoyl-CoA ⇌ NADH + 3-Oxooctanoyl-CoA + H+  (cytoplasmic)
   Genes: Afer_0222 or Afer_1375 or Afer_1527

14. (S)-3-Hydroxydodecanoyl-CoA <=> 2-trans-Dodecenoyl-CoA + H2O (R04170__cytop), EC 4.2.1.74, 4.2.1.17
   (S)-3-Hydroxydodecanoyl-CoA ⇌ H2O + 2-trans-Dodecenoyl-CoA  (cytoplasmic)
   Genes: Afer_0222 or Afer_1779 or Afer_1527 or Afer_1375 or Afer_0587 or Afer_1374 or Afer_1373

15. Decanoyl-CoA + Acetyl-CoA <=> CoA + 3-Oxododecanoyl-CoA (R04742__cytop), EC 2.3.1.16
   Decanoyl-CoA + Acetyl-CoA ⇌ CoA + 3-Oxododecanoyl-CoA  (cytoplasmic)
   Genes: Afer_0261 or Afer_0085 or Afer_1370

16. (S)-3-Hydroxydodecanoyl-CoA + NAD+ <=> 3-Oxododecanoyl-CoA + NADH + H+ (R04741__cytop), EC 1.1.1.211, 1.1.1.35
   NAD+ + (S)-3-Hydroxydodecanoyl-CoA ⇌ NADH + 3-Oxododecanoyl-CoA + H+  (cytoplasmic)
   Genes: Afer_0715 or Afer_1527 or Afer_1375 or Afer_1779 or Afer_0222

17. Palmitoyl-CoA + H2O => CoA + Hexadecanoic acid (R01274__cytop), EC 3.1.2.22, 3.1.2.2
   Palmitoyl-CoA + H2O → CoA + Hexadecanoic acid  (cytoplasmic)
   Genes: Afer_1834

18. Lauroyl-CoA + Acetyl-CoA <=> CoA + 3-Oxotetradecanoyl-CoA (R03858__cytop), EC 2.3.1.16
   Lauroyl-CoA + Acetyl-CoA ⇌ 3-Oxotetradecanoyl-CoA + CoA  (cytoplasmic)
   Genes: Afer_0085 or Afer_0261 or Afer_1370

19. (S)-3-Hydroxytetradecanoyl-CoA + NAD+ <=> 3-Oxotetradecanoyl-CoA + NADH (R04739__cytop), EC 1.1.1.211, 1.1.1.35
   NAD+ + (S)-3-Hydroxytetradecanoyl-CoA ⇌ 3-Oxotetradecanoyl-CoA + NADH + H+  (cytoplasmic)
   Genes: Afer_1779 or Afer_1527 or Afer_1375 or Afer_0715 or Afer_0222